One subsystem of SRR9219823.asm1 (Gibbons-Lab/2021_microbiome_course_data), a genome-scale metabolic model of an organism or community that the file does not name: 8 reactions and 7 genes.
The model file names no subsystems; reactions are grouped by the subsystem or pathway that their identifiers have in BiGG, VMH, KEGG or MetaCyc, so a group may be only a fragment of its pathway.

1. Alkaline phosphatase
   Dihydroxyacetone phosphate + H2O => Dihydroxyacetone + Phosphate  (cytosol)
   Genes: k141_103_10

2. Glycerate kinase
   ATP + (R)-Glycerate => 3-Phospho-D-glycerate + ADP + H+  (cytosol)
   Genes: k141_124_9 or k141_136_82

3. Glycerophosphodiester phosphodiesterase (Glycerophosphocholine)
   Sn-Glycero-3-phosphocholine + H2O => Choline + Glycerol 3-phosphate + H+  (extracellular space)
   Genes: k141_140_137 or k141_19_13

4. Glycerophosphodiester phosphodiesterase (Glycerophosphoethanolamine)
   Glycerophosphoglycerol + H2O => Glycerol 3-phosphate + Glycerol + H+  (extracellular space)
   Genes: k141_140_137 or k141_19_13

5. Glycerophosphodiester phosphodiesterase (Glycerophosphoserine)
   Glycerophosphoserine + H2O => Glycerol 3-phosphate + H+ + L-Serine  (extracellular space)
   Genes: k141_140_137 or k141_19_13

6. Glycerophosphodiester phosphodiesterase (Glycerophosphoglycerol)
   Glycerophosphoglycerol [extracellular space] + H2O [cytosol] => Glycerol 3-phosphate [cytosol] + Glycerol [cytosol] + H+ [cytosol]
   Genes: k141_140_137 or k141_19_13

7. Glycerol kinase (reversible)
   ATP + Glycerol => ADP + Glycerol 3-phosphate + H+  (cytosol)
   Genes: k141_43_78

8. NAD diphosphatase, peroxisomal
   H2O + Nicotinamide adenine dinucleotide <=> AMP + NMN + 2 H+  (cytosol)
   Genes: k141_104_56

Genes: k141_103_10, k141_124_9, k141_136_82, k141_43_78, k141_140_137, k141_19_13, k141_104_56

Subsystem: Lipid Metabolism